Biosynthesis of secondary metabolites - Osmia bicornis bicornis (red mason bee) (part 1 of 2)
KEGG pathway obb01110
Organism: Osmia bicornis bicornis (red mason bee) (Eukaryotes > Animals > Insects > Hymenoptera)
Derived from the reference map by orthology, which does not show that the pathway is active here.
Class: Pathway map

Heme biosynthesis, animals and fungi, glycine => heme (module M00868, complete in this genome)
1. Glycine <=> 5-Aminolevulinate. Succinyl-CoA + Glycine <=> 5-Aminolevulinate + CoA + CO2 (R00830, EC 2.3.1.37). Catalysed by 5-aminolevulinate synthase: Alas (114879798).
2. 5-Aminolevulinate <=> Porphobilinogen. 2 5-Aminolevulinate <=> Porphobilinogen + 2 H2O (R00036, EC 4.2.1.24). Catalysed by porphobilinogen synthase: 114877572.
3. Porphobilinogen <=> Hydroxymethylbilane. 4 Porphobilinogen + H2O <=> Hydroxymethylbilane + 4 Ammonia (R00084, EC 2.5.1.61). Catalysed by hydroxymethylbilane synthase: l(3)02640 (114883208).
4. Hydroxymethylbilane <=> Uroporphyrinogen III. Hydroxymethylbilane <=> Uroporphyrinogen III + H2O (R03165, EC 4.2.1.75). Catalysed by uroporphyrinogen-III synthase: Uros1 (114877292).
5. Uroporphyrinogen III <=> Coproporphyrinogen III. Uroporphyrinogen III <=> Coproporphyrinogen III + 4 CO2 (R03197, EC 4.1.1.37). Catalysed by uroporphyrinogen decarboxylase: Urod (114875704).
6. Coproporphyrinogen III <=> Protoporphyrinogen IX. Coproporphyrinogen III + Oxygen <=> Protoporphyrinogen IX + 2 CO2 + 2 H2O (R03220, EC 1.3.3.3). Catalysed by coproporphyrinogen III oxidase: Coprox (114879362).
7. Protoporphyrinogen IX <=> Protoporphyrin. Protoporphyrinogen IX + 3 Oxygen <=> Protoporphyrin + 3 Hydrogen peroxide (R03222, EC 1.3.3.4). Catalysed by protoporphyrinogen/coproporphyrinogen III oxidase: Ppox (114876990).
8. Protoporphyrin <=> Heme. Protoporphyrin + Fe2+ <=> Heme + 2 H+ (R00310, EC 4.98.1.1). Catalysed by protoporphyrin/coproporphyrin ferrochelatase: FeCH (114880684).

C5 isoprenoid biosynthesis, mevalonate pathway (module M00095, complete in this genome)
1. Acetyl-CoA <=> Acetoacetyl-CoA. 2 Acetyl-CoA <=> CoA + Acetoacetyl-CoA (R00238, EC 2.3.1.16, 2.3.1.9). Catalysed by acetyl-CoA C-acetyltransferase: Acat2 (114876389), Acat1 (114879109); acetyl-CoA acyltransferase 2: 114871649, yip2 (114871657); acetyl-CoA acyltransferase: Mtpbeta (114870957).
2. Acetoacetyl-CoA + Acetyl-CoA <=> (S)-3-Hydroxy-3-methylglutaryl-CoA. (S)-3-Hydroxy-3-methylglutaryl-CoA + CoA <=> Acetyl-CoA + H2O + Acetoacetyl-CoA (R01978, EC 2.3.3.10). Catalysed by hydroxymethylglutaryl-CoA synthase: Hmgs (114880567).
3. (S)-3-Hydroxy-3-methylglutaryl-CoA <=> (R)-Mevalonate. (R)-Mevalonate + CoA + 2 NADP+ <=> (S)-3-Hydroxy-3-methylglutaryl-CoA + 2 NADPH + 2 H+ (R02082, EC 1.1.1.34). Catalysed by hydroxymethylglutaryl-CoA reductase (NADPH): Hmgcr (114875877).
4. (R)-Mevalonate <=> (R)-5-Phosphomevalonate. ATP + (R)-Mevalonate <=> ADP + (R)-5-Phosphomevalonate (R02245, EC 2.7.1.36). Catalysed by mevalonate kinase: 114873301.
5. (R)-5-Phosphomevalonate <=> (R)-5-Diphosphomevalonate. ATP + (R)-5-Phosphomevalonate <=> ADP + (R)-5-Diphosphomevalonate (R03245, EC 2.7.4.2). Catalysed by phosphomevalonate kinase: Pmvk (114876422).
6. (R)-5-Diphosphomevalonate <=> Isopentenyl diphosphate. ATP + (R)-5-Diphosphomevalonate <=> ADP + Orthophosphate + Isopentenyl diphosphate + CO2 (R01121, EC 4.1.1.33). Catalysed by diphosphomevalonate decarboxylase: Mvd (114882784).
7. Isopentenyl diphosphate <=> Dimethylallyl diphosphate (R01123, EC 5.3.3.2). Catalysed by isopentenyl-diphosphate Delta-isomerase: Idi (114881423).

C10-C20 isoprenoid biosynthesis, non-plant eukaryotes (module M00367, complete in this genome)
1. Dimethylallyl diphosphate + Isopentenyl diphosphate <=> Geranyl diphosphate. Dimethylallyl diphosphate + Isopentenyl diphosphate <=> Diphosphate + Geranyl diphosphate (R01658, EC 2.5.1.1). Catalysed by farnesyl diphosphate synthase: 114877863, 114881558; geranylgeranyl diphosphate synthase, type III: qm (114878586).
2. Geranyl diphosphate + Isopentenyl diphosphate <=> trans,trans-Farnesyl diphosphate. Geranyl diphosphate + Isopentenyl diphosphate <=> Diphosphate + trans,trans-Farnesyl diphosphate (R02003, EC 2.5.1.10). Catalysed by farnesyl diphosphate synthase: 114877863, 114881558; geranylgeranyl diphosphate synthase, type III: qm.
3. trans,trans-Farnesyl diphosphate + Isopentenyl diphosphate <=> Geranylgeranyl diphosphate. trans,trans-Farnesyl diphosphate + Isopentenyl diphosphate <=> Diphosphate + Geranylgeranyl diphosphate (R02061, EC 2.5.1.29). Catalysed by geranylgeranyl diphosphate synthase, type III: qm.

Photorespiration (module M00532, partly present)
1. D-Ribulose 1,5-bisphosphate <=> 2-Phosphoglycolate + 3-Phospho-D-glycerate. Reaction R03140. No gene is listed for this step.
2. 2-Phosphoglycolate <=> Glycolate. 2-Phosphoglycolate + H2O <=> Glycolate + Orthophosphate (R01334, EC 3.1.3.18). Catalysed by phosphoglycolate phosphatase: 114877515, 114877516.
3. Glycolate + Oxygen <=> Glyoxylate + Hydrogen peroxide (R00475, EC 1.1.3.15). Catalysed by (S)-2-hydroxy-acid oxidase: Hao (114876527).
4. Hydrogen peroxide <=> Oxygen. 2 Hydrogen peroxide <=> Oxygen + 2 H2O (R00009, EC 1.11.1.6). Catalysed by catalase: 114876593, Cat (114877026).
5. From the product of step 3: Glyoxylate + L-Glutamate <=> 2-Oxoglutarate + Glycine. Glycine + 2-Oxoglutarate <=> Glyoxylate + L-Glutamate (R00372, EC 2.6.1.44). Catalysed by alanine-glyoxylate transaminase / (R)-3-amino-2-methylpropionate-pyruvate transaminase: 114879990; alanine-glyoxylate transaminase / serine-glyoxylate transaminase / serine-pyruvate transaminase: Agxt (114871159).
Alternative to step 5: Glyoxylate => Glycine. L-Alanine + Glyoxylate <=> Pyruvate + Glycine (R00369, EC 2.6.1.44). Catalysed by alanine-glyoxylate transaminase / (R)-3-amino-2-methylpropionate-pyruvate transaminase: 114879990; alanine-glyoxylate transaminase / serine-glyoxylate transaminase / serine-pyruvate transaminase: Agxt.
6. Glycine <=> L-Serine. 5,10-Methylenetetrahydrofolate + Glycine + H2O <=> Tetrahydrofolate + L-Serine (R00945, EC 2.1.2.1). Catalysed by glycine hydroxymethyltransferase: Shmt (114882150).
7. L-Serine + Glyoxylate <=> Hydroxypyruvate + Glycine (R00588, EC 2.6.1.45). Catalysed by alanine-glyoxylate transaminase / serine-glyoxylate transaminase / serine-pyruvate transaminase: Agxt.
8. Hydroxypyruvate <=> D-Glycerate. D-Glycerate + NAD+ <=> Hydroxypyruvate + NADH + H+ (R01388, EC 1.1.1.81). Catalysed by glyoxylate/hydroxypyruvate reductase: 114875923, 114879102. Alternatively: D-Glycerate + NADP+ <=> Hydroxypyruvate + NADPH + H+ (R01392, EC 1.1.1.79, 1.1.1.81). Catalysed by glyoxylate/hydroxypyruvate reductase: 114875923, 114879102.
9. D-Glycerate <=> 3-Phospho-D-glycerate. Reaction R01514. No gene is listed for this step.
10. From the product of step 7: Glycine <=> Ammonia. Glycine + Tetrahydrofolate + NAD+ <=> 5,10-Methylenetetrahydrofolate + Ammonia + CO2 + NADH + H+ (R01221, EC 1.4.1.27). Catalysed by glycine cleavage system P protein (glycine dehydrogenase): 114879142; dihydrolipoyl dehydrogenase: 114879695; glycine cleavage system T protein (aminomethyltransferase): 114880011; glycine cleavage system H protein: ppl (114878653).

Glyoxylate cycle (module M00012, partly present)
1. Acetyl-CoA + Oxaloacetate <=> Citrate. Citrate + CoA <=> Acetyl-CoA + H2O + Oxaloacetate (R00351, EC 2.3.3.1). Catalysed by citrate synthase: kdn (114872032), 114877510.
2. Citrate <=> cis-Aconitate. Citrate <=> cis-Aconitate + H2O (R01325, EC 4.2.1.3). Catalysed by aconitate hydratase: 114873127, mAcon1 (114874360).
3. cis-Aconitate <=> Isocitrate. Isocitrate <=> cis-Aconitate + H2O (R01900, EC 4.2.1.3). Catalysed by aconitate hydratase: 114873127, mAcon1.
4. Isocitrate <=> Glyoxylate. Reaction R00479. No gene is listed for this step.
5. Acetyl-CoA + Glyoxylate => (S)-Malate. Reaction R00472 or R00473 then R10612. No gene is listed for this step.
6. (S)-Malate <=> Oxaloacetate. (S)-Malate + NAD+ <=> Oxaloacetate + NADH + H+ (R00342, EC 1.1.1.37). Catalysed by malate dehydrogenase: Mdh1 (114872634); malate dehydrogenase: 114877045, Mdh2 (114877662), 114878773.

Further reactions
4,4-Dimethyl-5alpha-cholesta-8,14,24-trien-3beta-ol <=> 14-Demethyllanosterol. 14-Demethyllanosterol + NADP+ <=> 4,4-Dimethyl-5alpha-cholesta-8,14,24-trien-3beta-ol + NADPH + H+ (R05639, EC 1.3.1.70). Catalysed by Delta14-sterol reductase (lamin-B receptor): LBR (114877281).
4-Coumarate <=> p-Coumaroyl-CoA. ATP + 4-Coumarate + CoA <=> AMP + Diphosphate + p-Coumaroyl-CoA (R01616, EC 6.2.1.12). Catalysed by 4-coumarate--CoA ligase: 114872956, 114877374, 114878049, 114878077, 114878078, 114878997.
3-Methyl-2-oxobutanoic acid <=> L-Valine. L-Valine + 2-Oxoglutarate <=> 3-Methyl-2-oxobutanoic acid + L-Glutamate (R01214, EC 2.6.1.42). Catalysed by branched-chain amino acid aminotransferase: 114876377, Bcat (114876427).
(S)-3-Methyl-2-oxopentanoic acid <=> L-Isoleucine. L-Isoleucine + 2-Oxoglutarate <=> (S)-3-Methyl-2-oxopentanoic acid + L-Glutamate (R02199, EC 2.6.1.42). Catalysed by branched-chain amino acid aminotransferase: 114876377, Bcat.
L-Glutamate <=> L-Glutamyl-tRNA(Glu). tRNA(Glu) + L-Glutamate + ATP <=> L-Glutamyl-tRNA(Glu) + Diphosphate + AMP (R05578, EC 6.1.1.17). Catalysed by glutamyl-tRNA synthetase: GluRS-m (114874619); bifunctional glutamyl/prolyl-tRNA synthetase: GluProRS (114875818).
Riboflavin <=> FMN. ATP + Riboflavin <=> ADP + FMN (R00549, EC 2.7.1.26). Catalysed by riboflavin kinase: Rfk (114874613).
FMN <=> FAD. ATP + FMN <=> Diphosphate + FAD (R00161, EC 2.7.7.2). Catalysed by FAD synthetase: 114875959.
4-Hydroxybenzoate + all-trans-Polyprenyl diphosphate <=> 4-Hydroxy-3-polyprenylbenzoate. all-trans-Polyprenyl diphosphate + 4-Hydroxybenzoate <=> 4-Hydroxy-3-polyprenylbenzoate + Diphosphate (R05000, EC 2.5.1.39). Catalysed by 4-hydroxybenzoate polyprenyltransferase: Coq2 (114875315).
2-Methoxy-6-all-trans-polyprenyl-1,4-benzoquinol <=> 5-Methoxy-2-methyl-3-(all-trans-polyprenyl)benzene-1,4-diol. S-Adenosyl-L-methionine + 2-Methoxy-6-all-trans-polyprenyl-1,4-benzoquinol <=> S-Adenosyl-L-homocysteine + 5-Methoxy-2-methyl-3-(all-trans-polyprenyl)benzene-1,4-diol (R09737, EC 2.1.1.201). Catalysed by 2-methoxy-6-polyprenyl-1,4-benzoquinol methylase: Coq5 (114876011).
5-Methoxy-2-methyl-3-(all-trans-polyprenyl)benzene-1,4-diol <=> 3-Demethylubiquinol. 5-Methoxy-2-methyl-3-(all-trans-polyprenyl)benzene-1,4-diol + Reduced acceptor + Oxygen <=> 3-Demethylubiquinol + Acceptor + H2O (R12067, EC 1.14.99.60). Catalysed by 3-demethoxyubiquinol 3-hydroxylase: Coq7 (114872900).
D-Fructose 6-phosphate <=> D-Mannose 6-phosphate. D-Mannose 6-phosphate <=> D-Fructose 6-phosphate (R00772, EC 5.3.1.8). Catalysed by mannose-6-phosphate isomerase: Mpi (114880444).
D-Mannose 6-phosphate <=> D-Mannose 1-phosphate (R01818, EC 5.4.2.8). Catalysed by phosphomannomutase: Pmm2 (114875236).
D-Mannose 1-phosphate <=> GDP-mannose. GTP + D-Mannose 1-phosphate <=> Diphosphate + GDP-mannose (R00885, EC 2.7.7.13). Catalysed by mannose-1-phosphate guanylyltransferase: Gmppa (114873466), Gmppb (114879198).
L-Methionine <=> S-Adenosyl-L-methionine. Orthophosphate + Diphosphate + S-Adenosyl-L-methionine <=> ATP + L-Methionine + H2O (R00177, EC 2.5.1.6). Catalysed by S-adenosylmethionine synthetase: Sam-S (114879065).
L-Tryptophan <=> Tryptamine. L-Tryptophan <=> Tryptamine + CO2 (R00685, EC 4.1.1.105, 4.1.1.28). Catalysed by aromatic-L-amino-acid/L-tryptophan decarboxylase: Ddc (114876216), 114876220.
Amylose <=> Starch (R02110, EC 2.4.1.18). Catalysed by 1,4-alpha-glucan branching enzyme: AGBE (114873813).
Ammonia <=> L-Glutamine. ATP + L-Glutamate + Ammonia <=> ADP + Orthophosphate + L-Glutamine (R00253, EC 6.3.1.2). Catalysed by glutamine synthetase: Gs2 (114875814), 114877283.
L-Glutamine <=> Carbamoyl phosphate. 2 ATP + L-Glutamine + HCO3- + H2O <=> 2 ADP + Orthophosphate + L-Glutamate + Carbamoyl phosphate (R00575, EC 6.3.5.5). Catalysed by carbamoyl-phosphate synthase / aspartate carbamoyltransferase / dihydroorotase: rudimentary (114879302).
L-Aspartate <=> beta-Alanine. L-Aspartate <=> beta-Alanine + CO2 (R00489, EC 4.1.1.11, 4.1.1.15). Catalysed by glutamate decarboxylase: Gad1 (114878968); sulfinoalanine decarboxylase / aspartate 1-decarboxylase: black (114876681), 114880672, 114882852.
Phenylpyruvate <=> L-Phenylalanine. L-Phenylalanine + 2-Oxoglutarate <=> Phenylpyruvate + L-Glutamate (R00694, EC 2.6.1.1, 2.6.1.5). Catalysed by tyrosine aminotransferase: Tat (114879112); aspartate aminotransferase, cytoplasmic: Got1 (114873120); aspartate aminotransferase, mitochondrial: Got2 (114871421).
trans,trans-Farnesyl diphosphate <=> ditrans,polycis-Polyprenyl diphosphate. trans,trans-Farnesyl diphosphate + n Isopentenyl diphosphate <=> ditrans,polycis-Polyprenyl diphosphate + n Diphosphate (R05556, EC 2.5.1.87). Catalysed by ditrans,polycis-polyprenyl diphosphate synthase: Dhdds (114875046); dehydrodolichyl diphosphate syntase complex subunit NUS1: Tango14 (114877138).
trans,trans-Farnesyl diphosphate <=> all-trans-Decaprenyl diphosphate. trans,trans-Farnesyl diphosphate + 7 Isopentenyl diphosphate <=> all-trans-Decaprenyl diphosphate + 7 Diphosphate (R09249, EC 2.5.1.91). Catalysed by decaprenyl-diphosphate synthase subunit 1: qless (114881201); decaprenyl-diphosphate synthase subunit 2: Pdss2 (114881084).
trans,trans-Farnesyl diphosphate <=> S-Farnesyl protein. trans,trans-Farnesyl diphosphate + Protein-cysteine <=> S-Farnesyl protein + Diphosphate (R09844, EC 2.5.1.58). Catalysed by protein farnesyltransferase subunit beta: Fntb (114873072); protein farnesyltransferase/geranylgeranyltransferase type-1 subunit alpha: Fnta (114879669).
S-Farnesyl protein <=> Protein C-terminal S-farnesyl-L-cysteine. S-Farnesyl protein + H2O <=> Protein C-terminal S-farnesyl-L-cysteine + Peptide (R09845, EC 3.4.24.84). Catalysed by STE24 endopeptidase: 114872876; intramembrane prenyl-peptidase: Sras (114877556).
Protein C-terminal S-farnesyl-L-cysteine <=> Protein C-terminal S-farnesyl-L-cysteine methyl ester. S-Adenosyl-L-methionine + Protein C-terminal S-farnesyl-L-cysteine <=> S-Adenosyl-L-homocysteine + Protein C-terminal S-farnesyl-L-cysteine methyl ester (R04496, EC 2.1.1.100). Catalysed by protein-S-isoprenylcysteine O-methyltransferase: ste14 (114879958).
Farnesylcysteine <=> 2-trans,6-trans-Farnesal. Farnesylcysteine + Oxygen + H2O <=> 2-trans,6-trans-Farnesal + L-Cysteine + Hydrogen peroxide (R09562, EC 1.8.3.5, 1.8.3.6). Catalysed by prenylcysteine oxidase / farnesylcysteine lyase: 114875502.
Acyl-carrier protein + Malonyl-CoA <=> Malonyl-[acyl-carrier protein]. Malonyl-CoA + Acyl-carrier protein <=> CoA + Malonyl-[acyl-carrier protein] (R01626, EC 2.3.1.39). Catalysed by [acyl-carrier-protein] S-malonyltransferase: beg (114875249).
Acetyl-CoA + Oxaloacetate <=> Citrate. ATP + Citrate + CoA <=> ADP + Orthophosphate + Acetyl-CoA + Oxaloacetate (R00352, EC 2.3.3.8). Catalysed by ATP citrate (pro-S)-lyase: ATPCL (114876334).
Acetyl-CoA <=> Malonyl-CoA. ATP + Acetyl-CoA + HCO3- <=> ADP + Orthophosphate + Malonyl-CoA (R00742, EC 6.4.1.2). Catalysed by acetyl-CoA carboxylase / biotin carboxylase 1: ACC (114874812).
Acetaldehyde <=> Acetate. Acetaldehyde + NAD+ + H2O <=> Acetate + NADH + H+ (R00710, EC 1.2.1.3). Catalysed by aldehyde dehydrogenase (NAD+): Aldh (114875292); aldehyde dehydrogenase family 7 member A1: Aldh7A1 (114876201).
Acetate <=> Acetyl-CoA. ATP + Acetate + CoA <=> AMP + Diphosphate + Acetyl-CoA (R00235, EC 6.2.1.1). Catalysed by acetyl-CoA synthetase: AcCoAS (114878056).
Propanoyl-CoA + Acetyl-CoA <=> 2-Methylacetoacetyl-CoA. Propanoyl-CoA + Acetyl-CoA <=> CoA + 2-Methylacetoacetyl-CoA (R00927, EC 2.3.1.16). Catalysed by acetyl-CoA acyltransferase 2: 114871649, yip2; acetyl-CoA acyltransferase: Mtpbeta.
trans-Cinnamate <=> Cinnamoyl-CoA. ATP + trans-Cinnamate + CoA <=> AMP + Diphosphate + Cinnamoyl-CoA (R02255, EC 6.2.1.12). Catalysed by 4-coumarate--CoA ligase: 114872956, 114877374, 114878049, 114878077, 114878078, 114878997.
Acetaldehyde <=> Acetate. Acetaldehyde + NADP+ + H2O <=> Acetate + NADPH + H+ (R00711, EC 1.2.1.5). Catalysed by aldehyde dehydrogenase (NAD(P)+): Aldh-III (114875352).
Very-long-chain acyl-CoA + Malonyl-CoA <=> Very-long-chain 3-oxoacyl-CoA. Very-long-chain acyl-CoA + Malonyl-CoA <=> Very-long-chain 3-oxoacyl-CoA + CO2 + CoA (R10825, EC 2.3.1.199). Catalysed by elongation of very long chain fatty acids protein 6: Baldspot (114880098); elongation of very long chain fatty acids protein 1: 114874851, 114874994, 114879406, 114881631, 114881881; elongation of very long chain fatty acids protein 4: 114879565; elongation of very long chain fatty acids protein 7: 114878690, 114878692, 114878693, sit (114878694), 114878714, 114882857.
Malonyl-CoA <=> Dodecanoyl-[acyl-carrier protein]. Malonyl-CoA + Acetyl-CoA <=> Dodecanoyl-[acyl-carrier protein] (R11671). Catalysed by [acyl-carrier-protein] S-malonyltransferase: beg.
4-Hydroxybenzoate + all-trans-Nonaprenyl diphosphate <=> 3-Nonaprenyl-4-hydroxybenzoate. all-trans-Nonaprenyl diphosphate + 4-Hydroxybenzoate <=> Diphosphate + 3-Nonaprenyl-4-hydroxybenzoate (R07273, EC 2.5.1.39). Catalysed by 4-hydroxybenzoate polyprenyltransferase: Coq2.
L-Aspartate <=> Oxaloacetate. L-Aspartate + 2-Oxoglutarate <=> Oxaloacetate + L-Glutamate (R00355, EC 2.6.1.1). Catalysed by aspartate aminotransferase, cytoplasmic: Got1; aspartate aminotransferase, mitochondrial: Got2.
Pyruvate <=> Phosphoenolpyruvate. ATP + Pyruvate <=> ADP + Phosphoenolpyruvate (R00200, EC 2.7.1.40). Catalysed by pyruvate kinase: 114876727, 114876728.
Pyruvate <=> Acetyl-CoA. Pyruvate + CoA + NAD+ <=> Acetyl-CoA + CO2 + NADH + H+ (R00209, EC 1.2.1.104). Catalysed by pyruvate dehydrogenase E1 component subunit alpha: 114877175, 114882707; pyruvate dehydrogenase E1 component subunit beta: Pdhb (114871840), 114878581; dihydrolipoyl dehydrogenase: 114879695; pyruvate dehydrogenase E2 component (dihydrolipoyllysine-residue acetyltransferase): muc (114872445), 114873617, 114873948.
Oxaloacetate <=> Phosphoenolpyruvate. GTP + Oxaloacetate <=> GDP + Phosphoenolpyruvate + CO2 (R00431, EC 4.1.1.32). Catalysed by phosphoenolpyruvate carboxykinase (GTP): 114878017.
Oxaloacetate <=> Phosphoenolpyruvate. ITP + Oxaloacetate <=> IDP + Phosphoenolpyruvate + CO2 (R00726, EC 4.1.1.32). Catalysed by phosphoenolpyruvate carboxykinase (GTP): 114878017.
Caffeate <=> Caffeoyl-CoA. ATP + Caffeate + CoA <=> AMP + Diphosphate + Caffeoyl-CoA (R01943, EC 6.2.1.12). Catalysed by 4-coumarate--CoA ligase: 114872956, 114877374, 114878049, 114878077, 114878078, 114878997.
Ferulate <=> Feruloyl-CoA. ATP + Ferulate + CoA <=> AMP + Diphosphate + Feruloyl-CoA (R02194, EC 6.2.1.12). Catalysed by 4-coumarate--CoA ligase: 114872956, 114877374, 114878049, 114878077, 114878078, 114878997.
Sinapyl alcohol <=> Syringyl lignin (R03919, EC 1.11.1.7). Catalysed by peroxidase: 114873949; peroxiredoxin 6: 114883066, Prx6a (114883074).
Sinapate <=> Sinapoyl-CoA. ATP + Sinapate + CoA <=> AMP + Diphosphate + Sinapoyl-CoA (R02221, EC 6.2.1.12). Catalysed by 4-coumarate--CoA ligase: 114872956, 114877374, 114878049, 114878077, 114878078, 114878997.
5-Hydroxyferulic acid <=> 5-Hydroxyferuloyl-CoA. 5-Hydroxyferulic acid + CoA + ATP <=> 5-Hydroxyferuloyl-CoA + AMP + Diphosphate (R06583, EC 6.2.1.12). Catalysed by 4-coumarate--CoA ligase: 114872956, 114877374, 114878049, 114878077, 114878078, 114878997.
3,4-Dihydroxy-L-phenylalanine <=> Dopamine. 3,4-Dihydroxy-L-phenylalanine <=> Dopamine + CO2 (R02080, EC 4.1.1.28). Catalysed by aromatic-L-amino-acid/L-tryptophan decarboxylase: Ddc, 114876220.
Dopamine <=> 3,4-Dihydroxyphenylacetaldehyde. Dopamine + H2O + Oxygen <=> 3,4-Dihydroxyphenylacetaldehyde + Ammonia + Hydrogen peroxide (R04300, EC 1.4.3.4). Catalysed by monoamine oxidase: 114879404.
L-Tyrosine <=> 3-(4-Hydroxyphenyl)pyruvate. L-Tyrosine + 2-Oxoglutarate <=> 3-(4-Hydroxyphenyl)pyruvate + L-Glutamate (R00734, EC 2.6.1.1, 2.6.1.5). Catalysed by tyrosine aminotransferase: Tat; aspartate aminotransferase, cytoplasmic: Got1; aspartate aminotransferase, mitochondrial: Got2.
L-Tyrosine <=> Tyramine. L-Tyrosine <=> Tyramine + CO2 (R00736, EC 4.1.1.28). Catalysed by aromatic-L-amino-acid/L-tryptophan decarboxylase: Ddc, 114876220.
L-Tyrosine <=> 3,4-Dihydroxy-L-phenylalanine. L-Tyrosine + Tetrahydrobiopterin + Oxygen <=> 3,4-Dihydroxy-L-phenylalanine + 4a-Hydroxytetrahydrobiopterin (R07212, EC 1.14.16.2). Catalysed by tyrosine 3-monooxygenase: ple (114876902).
Coniferyl alcohol <=> Guaiacyl lignin (R02596, EC 1.11.1.7). Catalysed by peroxidase: 114873949; peroxiredoxin 6: 114883066, Prx6a.
4-Coumaryl alcohol <=> p-Hydroxyphenyl lignin (R04007, EC 1.11.1.7). Catalysed by peroxidase: 114873949; peroxiredoxin 6: 114883066, Prx6a.
Dimethylallyl diphosphate <=> tRNA containing 6-isopentenyladenosine. Dimethylallyl diphosphate + tRNA adenine <=> Diphosphate + tRNA containing 6-isopentenyladenosine (R01122, EC 2.5.1.75). Catalysed by tRNA dimethylallyltransferase: Myc (114879072).
Menaquinol <=> 2,3-Epoxymenaquinone. 2,3-Epoxymenaquinone + Gla protein + H2O <=> Menaquinol + Gla protein precursor + CO2 + Oxygen (R09991, EC 4.1.1.90). Catalysed by vitamin K-dependent gamma-carboxylase: GC (114875533).
Menaquinone <=> 2,3-Epoxymenaquinone. 2,3-Epoxymenaquinone + Dithiothreitol <=> Menaquinone + Oxidized dithiothreitol + H2O (R09992, EC 1.17.4.4). Catalysed by vitamin-K-epoxide reductase (warfarin-sensitive): Vkor (114878863).
Phylloquinone <=> Vitamin K1 epoxide. Phylloquinone + Oxidized dithiothreitol + H2O <=> Vitamin K1 epoxide + Dithiothreitol (R03511, EC 1.17.4.4). Catalysed by vitamin-K-epoxide reductase (warfarin-sensitive): Vkor.
Phylloquinol <=> Vitamin K1 epoxide. Gla protein + Vitamin K1 epoxide + H2O <=> Gla protein precursor + Phylloquinol + CO2 + Oxygen (R05144, EC 4.1.1.90). Catalysed by vitamin K-dependent gamma-carboxylase: GC.
L-Histidine <=> Histamine. L-Histidine <=> Histamine + CO2 (R01167, EC 4.1.1.22). Catalysed by histidine decarboxylase: Hdc (114872585).
L-Glutamate <=> 2-Oxoglutarate. 2 L-Glutamate + NAD+ <=> L-Glutamine + 2-Oxoglutarate + NADH + H+ (R00093, EC 1.4.1.14). Catalysed by glutamate synthase (NADH): 114879469.
2-Oxoglutarate <=> Succinyl-CoA. 2-Oxoglutarate + CoA + NAD+ <=> Succinyl-CoA + CO2 + NADH + H+ (R08549, EC 1.2.1.105). Catalysed by 2-oxoglutarate dehydrogenase E1 component: 114874310, Nc73EF (114877341); dihydrolipoyl dehydrogenase: 114879695; 2-oxoglutarate dehydrogenase E2 component (dihydrolipoamide succinyltransferase): 114872967.
L-Glutamate <=> L-Glutamyl 5-phosphate. ATP + L-Glutamate <=> ADP + L-Glutamyl 5-phosphate (R00239, EC 2.7.2.11). Catalysed by delta-1-pyrroline-5-carboxylate synthetase: P5CS (114880158).
Uroporphyrinogen I <=> Coproporphyrinogen I. Uroporphyrinogen I <=> Coproporphyrinogen I + 4 CO2 (R04972, EC 4.1.1.37). Catalysed by uroporphyrinogen decarboxylase: Urod.
Coproporphyrinogen III <=> Coproporphyrin III. Coproporphyrinogen III + 3 Oxygen <=> Coproporphyrin III + 3 Hydrogen peroxide (R04178, EC 1.3.3.15). Catalysed by protoporphyrinogen/coproporphyrinogen III oxidase: Ppox.
Heme <=> Heme O. Heme + H2O + trans,trans-Farnesyl diphosphate <=> Heme O + Diphosphate (R07411, EC 2.5.1.141). Catalysed by heme o synthase: Cox10 (114882685).
Heme O <=> Heme A. Heme O + H2O + 2 Acceptor <=> Heme A + 2 Reduced acceptor (R07412, EC 1.17.99.9). Catalysed by heme a synthase: 114874443.
3-Phospho-D-glycerate <=> 3-Phospho-D-glyceroyl phosphate. ATP + 3-Phospho-D-glycerate <=> ADP + 3-Phospho-D-glyceroyl phosphate (R01512, EC 2.7.2.3). Catalysed by phosphoglycerate kinase: Pgk (114879848).
3-Phospho-D-glycerate <=> 3-Phosphonooxypyruvate. 3-Phospho-D-glycerate + NAD+ <=> 3-Phosphonooxypyruvate + NADH + H+ (R01513, EC 1.1.1.95). Catalysed by D-3-phosphoglycerate dehydrogenase / 2-oxoglutarate reductase: 114879149.
L-Serine <=> Pyruvate. L-Serine <=> Pyruvate + Ammonia (R00220, EC 4.3.1.19). Catalysed by threonine dehydratase: Srr (114877822).
L-Serine <=> O-Phospho-L-serine. O-Phospho-L-serine + H2O <=> L-Serine + Orthophosphate (R00582, EC 3.1.3.3). Catalysed by phosphoserine phosphatase: aay (114882715).
O-Phospho-L-serine <=> 3-Phosphonooxypyruvate. O-Phospho-L-serine + 2-Oxoglutarate <=> 3-Phosphonooxypyruvate + L-Glutamate (R04173, EC 2.6.1.52). Catalysed by phosphoserine aminotransferase: 114872010, 114872013.
L-Serine <=> L-Cysteine. L-Serine + Hydrogen sulfide <=> L-Cysteine + H2O (R00891, EC 4.2.1.22). Catalysed by cystathionine beta-synthase: Cbs (114877262).
L-Serine <=> L-Cystathionine. L-Serine + L-Homocysteine <=> L-Cystathionine + H2O (R01290, EC 4.2.1.22). Catalysed by cystathionine beta-synthase: Cbs.
L-Cystathionine <=> L-Cysteine. L-Cystathionine + H2O <=> L-Cysteine + Ammonia + 2-Oxobutanoate (R01001, EC 4.4.1.1). Catalysed by cystathionine gamma-lyase: Cth (114875504).
L-Cystathionine <=> L-Homocysteine. L-Cystathionine + H2O <=> L-Homocysteine + Ammonia + Pyruvate (R01286, EC 4.4.1.13). Catalysed by kynurenine---oxoglutarate transaminase / cysteine-S-conjugate beta-lyase / glutamine---phenylpyruvate transaminase: Kyat (114874999).
2-Oxo-5-methylthiopentanoic acid <=> Homomethionine. 2-Oxo-5-methylthiopentanoic acid + L-Amino acid <=> Homomethionine + 2-Oxo acid (R08622, EC 2.6.1.-). Catalysed by branched-chain amino acid aminotransferase: 114876377, Bcat.
L-Homocysteine <=> L-Methionine. S-Methyl-L-methionine + L-Homocysteine <=> 2 L-Methionine (R11063, EC 2.1.1.10). Catalysed by homocysteine S-methyltransferase: 114880998, 114881000.
D-Glycerate <=> 2-Phospho-D-glycerate. D-Glycerate + ATP <=> 2-Phospho-D-glycerate + ADP (R08572, EC 2.7.1.165). Catalysed by glycerate 2-kinase: 114872334, 114876094.
2-Phospho-D-glycerate <=> Phosphoenolpyruvate. 2-Phospho-D-glycerate <=> Phosphoenolpyruvate + H2O (R00658, EC 4.2.1.11). Catalysed by enolase 1/2/3: 114878057, Eno (114881041).
2-Phospho-D-glycerate <=> 3-Phospho-D-glycerate (R01518, EC 5.4.2.11). Catalysed by 2,3-bisphosphoglycerate-dependent phosphoglycerate mutase: Pglym78 (114873131).
Ammonia <=> L-Glutamine. L-Glutamine + H2O <=> L-Glutamate + Ammonia (R00256, EC 3.5.1.2, 6.3.5.5). Catalysed by glutaminase: GLS (114876945); carbamoyl-phosphate synthase / aspartate carbamoyltransferase / dihydroorotase: rudimentary.
L-Proline <=> (S)-1-Pyrroline-5-carboxylate. L-Proline + NAD+ <=> (S)-1-Pyrroline-5-carboxylate + NADH + H+ (R01248, EC 1.5.1.2). Catalysed by pyrroline-5-carboxylate reductase: P5cr-2 (114875831), P5cr (114877434).
L-Proline <=> (S)-1-Pyrroline-5-carboxylate. L-Proline + NADP+ <=> (S)-1-Pyrroline-5-carboxylate + NADPH + H+ (R01251, EC 1.5.1.2). Catalysed by pyrroline-5-carboxylate reductase: P5cr-2, P5cr.
L-Proline <=> (S)-1-Pyrroline-5-carboxylate. L-Proline + Quinone <=> (S)-1-Pyrroline-5-carboxylate + Hydroquinone (R01253, EC 1.5.5.2). Catalysed by proline dehydrogenase: slgA (114873290).
ATP + Glycerol <=> ADP + sn-Glycerol 3-phosphate (R00847, EC 2.7.1.30). Catalysed by glycerol kinase: 114871220, Gk1 (114871714), Gk2 (114880298).
ATP + Glycerone <=> ADP + Glycerone phosphate (R01011, EC 2.7.1.29). Catalysed by triose/dihydroxyacetone kinase / FAD-AMP lyase (cyclizing): 114879043.
ATP + 1-Acylglycerol <=> ADP + 1-Acyl-sn-glycerol 3-phosphate (R02757, EC 2.7.1.94). Catalysed by acylglycerol kinase: Mulk (114870962).
Links 1-Acylglycerol and Glycerol. 1-Acylglycerol + H2O <=> Glycerol + Fatty acid (R01351, EC 3.1.1.23). Catalysed by abhydrolase domain-containing protein 16A: 114882650.
Links Glycerol and D-Glyceraldehyde. Glycerol + NAD+ <=> D-Glyceraldehyde + NADH + H+ (R01036, EC 1.1.1.21). Catalysed by aldehyde reductase: 114883144, 114883145, 114883146.
Links D-Glyceraldehyde and D-Glycerate. D-Glyceraldehyde + NAD+ + H2O <=> D-Glycerate + NADH + H+ (R01752, EC 1.2.1.3). Catalysed by aldehyde dehydrogenase (NAD+): Aldh; aldehyde dehydrogenase family 7 member A1: Aldh7A1.
Links Triacylglycerol and 1,2-Diacyl-sn-glycerol. Triacylglycerol + H2O <=> 1,2-Diacyl-sn-glycerol + Fatty acid (R02250, EC 3.1.1.3). Catalysed by pancreatic triacylglycerol lipase: 114871528, 114871529, 114880469, 114882823; patatin-like phospholipase domain-containing protein 2: bmm (114878435).
1,2-Diacyl-sn-glycerol <=> Phosphatidate. Phosphatidate + H2O <=> 1,2-Diacyl-sn-glycerol + Orthophosphate (R02239, EC 3.1.3.4). Catalysed by phospholipid phosphatase: wun (114875153), 114875267; phosphatidate phosphatase LPIN: Lpin (114874513); diacylglycerol diphosphate phosphatase / phosphatidate phosphatase: 114877477.
Phosphatidylserine <=> Phosphatidylethanolamine. Phosphatidylserine <=> Phosphatidylethanolamine + CO2 (R02055, EC 4.1.1.65). Catalysed by phosphatidylserine decarboxylase: Pisd (114874817).
Phosphatidylethanolamine <=> Phosphatidate. Phosphatidylethanolamine + H2O <=> Ethanolamine + Phosphatidate (R02051, EC 3.1.4.4). Catalysed by phospholipase D1/2: Pld (114882078); phospholipase D3/4: 114873635.
Phosphatidate <=> CDP-diacylglycerol. CTP + Phosphatidate <=> Diphosphate + CDP-diacylglycerol (R01799, EC 2.7.7.41). Catalysed by phosphatidate cytidylyltransferase: Cds (114880522).
Phosphatidylcholine <=> Phosphatidate. Phosphatidylcholine + H2O <=> Phosphatidate + Choline (R01310, EC 3.1.4.4). Catalysed by phospholipase D1/2: Pld; phospholipase D3/4: 114873635.
Phosphatidate <=> 1-Acyl-sn-glycerol 3-phosphate. Phosphatidate + CoA <=> 1-Acyl-sn-glycerol 3-phosphate + Acyl-CoA (R02241, EC 2.3.1.51). Catalysed by lysophosphatidate acyltransferase: Agpat1 (114871317); lysocardiolipin and lysophospholipid acyltransferase: 114874642; lysophospholipid acyltransferase 1/2: oys (114880628), 114880741; lysophosphatidic acid acyltransferase / lysophosphatidylinositol acyltransferase: 114875703.
1,2-Diacyl-sn-glycerol <=> Phosphatidate. ATP + 1,2-Diacyl-sn-glycerol <=> ADP + Phosphatidate (R02240, EC 2.7.1.107). Catalysed by diacylglycerol kinase (ATP): Dgk (114871772), 114874614, Dgkepsilon (114875575), rdgA (114879956), 114880195.
Links Triacylglycerol and 1,2-Diacyl-sn-glycerol. Triacylglycerol + CoA <=> 1,2-Diacyl-sn-glycerol + Acyl-CoA (R02251, EC 2.3.1.20). Catalysed by diacylglycerol O-acyltransferase 1: mdy (114876455), 114876458.
